One subsystem of EMBL GEMs Alistipes putredinis DSM 17216, a genome-scale metabolic model of Alistipes putredinis DSM 17216: 14 reactions and 15 genes.
The model file names no subsystems; reactions are grouped by the subsystem or pathway that their identifiers have in BiGG, VMH, KEGG or MetaCyc, so a group may be only a fragment of its pathway.

reaction | equation | compartment | EC | gene rule | PMID
3-deoxy-D-arabino-heptulosonate 7-phosphate synthetase | D-Erythrose 4-phosphate + H2O + Phosphoenolpyruvate → 2-Dehydro-3-deoxy-D-arabino-heptonate 7-phosphate + Phosphate | cytosol | 2.5.1.54 | ALIPUT_RS01290 [WP_004327785_1] | -
3-dehydroquinate synthase | 2-Dehydro-3-deoxy-D-arabino-heptonate 7-phosphate → 3-Dehydroquinate + Phosphate | cytosol | 4.2.3.4 | WP_081443353.1 | -
Quinate dehydrogenase | NAD+ + Quinate ⇌ 3-Dehydroquinate + 2 H+ + NADH | cytosol | 1.1.1.282 | - | -
Phenylalanine transaminase | 2-Oxoglutarate + L-Phenylalanine ⇌ L-Glutamate + Phenylpyruvate | cytosol | 2.6.1.9 | ALIPUT_RS01295 [WP_004327786_1] | -
Tyrosine transaminase | 2-Oxoglutarate + L-Tyrosine ⇌ 3-(4-Hydroxyphenyl)pyruvate + L-Glutamate | cytosol | 2.6.1.1, 2.6.1.5, 2.6.1.57 | ALIPUT_RS01295 [WP_004327786_1] | -
Indolepyruvate ferredoxin oxidoreductase (phenylpyvurate) | CoA + Phenylpyruvate + Ferredoxin (oxidized form 4:2) ⇌ CO2 + H+ + Phenylacetyl-CoA + Ferredoxin (reduced form 4:2) | cytosol | - | ALIPUT_RS07390 [WP_004329221_1] and ALIPUT_RS07395 [WP_004329222_1] and ALIPUT_RS07400 [WP_004329223_1] and ALIPUT_RS12435 [WP_022459840_1] | -
Shikimate dehydrogenase | 3-Dehydroshikimate + H+ + NADPH ⇌ NADP+ + Shikimate | cytosol | 1.1.1.282 | ALIPUT_RS02275 [WP_004328022_1] | -
Shikimate kinase | ATP + Shikimate → ADP + H+ + Shikimate 5-phosphate | cytosol | 2.7.1.71 | ALIPUT_RS06905 [WP_004329099_1] | -
3-phosphoshikimate 1-carboxyvinyltransferase | Phosphoenolpyruvate + Shikimate 5-phosphate ⇌ 5-O-(1-Carboxyvinyl)-3-phosphoshikimate + Phosphate | cytosol | 2.5.1.19 | aroA [WP_004328887_1] or WP_050751435.1 | -
Chorismate synthase | 5-O-(1-Carboxyvinyl)-3-phosphoshikimate → Chorismate + Phosphate | cytosol | 4.2.3.5 | aroC [WP_004327790_1] | -
Chorismate mutase | Chorismate → Prephenate | cytosol | 5.4.99.5 | ALIPUT_RS01285 [WP_004327784_1] or ALIPUT_RS01290 [WP_004327785_1] | -
Prephenate dehydrogenase | NAD+ + Prephenate → 3-(4-Hydroxyphenyl)pyruvate + CO2 + NADH | cytosol | 1.3.1.12 | ALIPUT_RS01285 [WP_004327784_1] | -
Tryptophanase (L-tryptophan) | H2O + L-Tryptophan ⇌ Indole + Ammonium + Pyruvate | cytosol | 4.1.99.1 | ALIPUT_RS07330 [WP_004329207_1] | -
Tryptophan synthase (indole) | Indole + L-Serine → H2O + L-Tryptophan | cytosol | 4.2.1.20 | ALIPUT_RS08585 [WP_004329495_1] | -

Genes: ALIPUT_RS01285, ALIPUT_RS01290, aroC, WP_081443353.1, ALIPUT_RS07390, ALIPUT_RS07395, ALIPUT_RS07400, ALIPUT_RS12435, ALIPUT_RS01295, aroA, WP_050751435.1, ALIPUT_RS02275, ALIPUT_RS06905, ALIPUT_RS07330, ALIPUT_RS08585

Subsystem: Tyrosine, Tryptophan, and Phenylalanine Metabolism